NAD Metabolism in an organism or community that the file does not name
Subsystem of JX_bin_23_pep (JianfengLiu1/Biohydrogen_GEMs_iMeta), a genome-scale metabolic model of an organism or community that the file does not name. It holds 3 reactions and 2 genes.
The model file names no subsystems; reactions are grouped by the subsystem or pathway that their identifiers have in BiGG, VMH, KEGG or MetaCyc, so a group may be only a fragment of its pathway.

reaction | equation | compartment | EC | gene rule | PMID
NADS2: Nicotinate-mononucleotide adenylyltransferase | ATP + Deamino-NAD+ + L-Glutamine + H2O => AMP + L-Glutamate + H+ + NAD+ + Diphosphate | cytosol | 6.3.5.1 | JX_bin_23_GM001048 | -
PNP: Purine nucleoside phosphorylase | Phosphate + N Ribosylnicotinamide <=> H+ + Nicotinamide + Alpha-D-Ribose 1-phosphate | cytosol | 2.4.2.1 | JX_bin_23_GM001393 | -
NP1: Nucleotide phosphatase | H+ + Nicotinate + Alpha-D-Ribose 1-phosphate => Nicotinate D-ribonucleoside + Phosphate | cytosol | 2.4.2.1 | JX_bin_23_GM001393 | -